Palmitate Biosynthesis 2 (SMP0553312)

Organism: Oxalobacter formigenes HOxBLS
Category: Metabolite Pathway / Metabolic
Propagated by homology from SMP0002058

Description:
Palmitate is synthesized by stepwise condensation of C2 units to a growing acyl chain. Each elongation cycle results in the addition of two carbons to the acyl chain, and consists of four separate reactions. The pathway starts with acetyl-CoA interacting with hydrogen carbonate through an ATP driven acetyl-CoA carboxylase resulting in a phosphate, an ADP , a hydrogen ion and a malonyl-CoA. The latter compound interacts with a holo-[acp] through a malonyl-CoA-ACP transacylase resulting in a CoA and a malonyl-[acp]. This compound interacts with hydrogen ion, acetyl-CoA through a KASIII resulting in a CoA, carbon dioxide and an acetoacetyl-[acp]. The latter compound interacts with a hydrogen ion through a NADPH driven 3-oxoacyl-[acyl-carrier-protein] reductase resulting in an NADP and a (R) 3-Hydroxybutanoyl-[acp](1). This compound is then dehydrated by a 3-hydroxyacyl-[acyl-carrier-protein] dehydratase resulting in the release of water and a crotonyl-[acp](2). The crotonyl-[acp] interacts with a hydrogen ion through a NADH enoyl-[acyl-carrier-protein] reductase(NAD) resulting in NAD and a butyryl-[acp](3). The butyryl-[acp] interacts with a hydrogen ion, a malonyl-[acp] through a KASI resulting in a holo-[acp],carbon dioxide and a 3-oxo-hexanoyl-[acp](4). The 3-oxo-hexanoyl-[acp] interacts with a hydrogen ion through a NADPH driven 3-oxoacyl-[acyl-carrier-protein] reductase resulting in an NADP and a (R) 3-Hydroxyhexanoyl-[acp](1). This compound is then dehydrated by a 3-hydroxyacyl-[acyl-carrier-protein] dehydratase resulting in the release of water and a trans hex-2-enoyl-[acp](2). The trans hex-2-enoyl-[acp] interacts with a hydrogen ion through a NADH enoyl-[acyl-carrier-protein] reductase(NAD) resulting in NAD and a hexanoyl-[acp](3). The hexanoyl-[acp] interacts with a hydrogen ion, a malonyl-[acp] through a KASI resulting in a holo-[acp],carbon dioxide and a 3-oxo-octanoyl-[acp](4). The 3-oxo-octanoyl-[acp] interacts with a hydrogen ion through a NADPH driven 3-oxoacyl-[acyl-carrier-protein] reductase resulting in an NADP and a (R) 3-Hydroxyoctanoyl-[acp](1). This compound is then dehydrated by a 3-hydroxyacyl-[acyl-carrier-protein] dehydratase resulting in the release of water and a trans oct-2-enoyl-[acp](2). The trans oct-2-enoyl-[acp] interacts with a hydrogen ion through a NADH enoyl-[acyl-carrier-protein] reductase(NAD) resulting in NAD and a octanoyl-[acp](3). The octanoyl-[acp] interacts with a hydrogen ion, a malonyl-[acp] through a KASI resulting in a holo-[acp],carbon dioxide and a 3-oxo-decanoyl-[acp](4). The 3-oxo-decanoyl-[acp] interacts with a hydrogen ion through a NADPH driven 3-oxoacyl-[acyl-carrier-protein] reductase resulting in an NADP and a (R) 3-Hydroxydecanoyl-[acp](1). This compound is then dehydrated by a 3-hydroxyacyl-[acyl-carrier-protein] dehydratase resulting in the release of water and a trans-delta2-decenoyl-[acp](2). The a trans-delta2-decenoyl-[acp] interacts with a hydrogen ion through a NADH enoyl-[acyl-carrier-protein] reductase(NAD) resulting in NAD and a decanoyl-[acp](3). The decanoyl-[acp] interacts with a malonyl-[acp] through a KASI resulting in a holo-[acp],carbon dioxide and a 3-oxo-dodecanoyl-[acp](4). The 3-oxo-dodecanoyl-[acp ]interacts with a hydrogen ion through a NADPH driven 3-oxoacyl-[acyl-carrier-protein] reductase resulting in an NADP and a (R) 3-Hydroxydodecanoyl-[acp](1). This compound is then dehydrated by a 3-hydroxyacyl-[acyl-carrier-protein] dehydratase resulting in the release of water and a trans dodec-2-enoyl-[acp](2). The trans dodec-2-enoyl-[acp] interacts with a hydrogen ion through a NADH enoyl-[acyl-carrier-protein] reductase(NAD) resulting in NAD and a dodecanoyl-[acp](3). This compound can either react with water spontaneously resulting in a hydrogen ion, a holo-[acp] and a dodecanoic acid or it interacts with a hydrogen ion, a malonyl-[acp] through a KASI resulting in a holo-[acp],carbon dioxide and a 3-oxo-myristoyl-[acp](4). The 3-oxo-myristoyl-[acp] interacts with a hydrogen ion through a NADPH driven 3-oxoacyl-[acyl-carrier-protein] reductase resulting in an NADP and a (3R) 3-Hydroxymyristoyl-[acp](1). This compound is then dehydrated by a 3-hydroxyacyl-[acyl-carrier-protein] dehydratase resulting in the release of water and a trans tetradec-2-enoyl-[acp](2). This compound interacts with a hydrogen ion, through a NADH-driven KASI resulting in a NAD and a myristoyl-[acp]. Myristoyl-[acp] with a hydrogen ion, a malonyl-[acp] through a KASI resulting in a holo-[acp],carbon dioxide and a 3-oxo-palmitoyl-[acp](4). The 3-oxo-palmitoyl-[acp] interacts with a hydrogen ion through a NADPH driven 3-oxoacyl-[acyl-carrier-protein] reductase resulting in an NADP and a (3R) 3-Hydroxypalmitoyl-[acp](1). This compound is then dehydrated by a 3-hydroxyacyl-[acyl-carrier-protein] dehydratase resulting in the release of water and a trans hexadecenoyl-[acp](2). The trans hexadecenoyl-[acp] interacts with a hydrogen ion through a NADH enoyl-[acyl-carrier-protein] reductase(NAD) resulting in NAD and a palmitoyl-[acp](3). Palmitoyl then reacts with water spontaneously resulting in a hydrogen ion, a holo-[acp] and palmitic acid. No integral membrane protein required for long chain fatty acid uptake has been identified in E. coli. The transport of long chain fatty acids across the cytoplasmic membrane is dependent on fatty acyl-CoA synthetase. An energised membrane is necessary for fatty acid transport and it has been suggested that uncharged fatty acids flip across the inner membrane by diffusion.